A KEGG organism pathway
Organism: Histophilus somni 2336 (Prokaryotes > Bacteria > other Gammaproteobacteria > Histophilus) (part 1 of 5)
Projected from a reference pathway through KEGG orthologs, so not all of it need apply to this organism.

Reaction sequence 1:
(1) Acetyl-[acyl-carrier protein] + Malonyl-[acyl-carrier protein] <=> Acetoacetyl-[acp]. Acetyl-[acyl-carrier protein] + Malonyl-[acyl-carrier protein] <=> Acetoacetyl-[acp] + CO2 + Acyl-carrier protein (R04355, EC 2.3.1.179, 2.3.1.41). Catalysed by 3-oxoacyl-[acyl-carrier-protein] synthase I: HSM_1005, HSM_1990; 3-oxoacyl-[acyl-carrier-protein] synthase II: HSM_1993.
(2) Acetoacetyl-[acp] <=> (3R)-3-Hydroxybutanoyl-[acyl-carrier protein]. (3R)-3-Hydroxybutanoyl-[acyl-carrier protein] + NADP+ <=> Acetoacetyl-[acp] + NADPH + H+ (R04533, EC 1.1.1.100). Catalysed by 3-oxoacyl-[acyl-carrier protein] reductase: HSM_0034, HSM_1992.
(3) (3R)-3-Hydroxybutanoyl-[acyl-carrier protein] <=> But-2-enoyl-[acyl-carrier protein]. (3R)-3-Hydroxybutanoyl-[acyl-carrier protein] <=> But-2-enoyl-[acyl-carrier protein] + H2O (R04428, EC 4.2.1.59). Catalysed by 3-hydroxyacyl-[acyl-carrier protein] dehydratase / trans-2-decenoyl-[acyl-carrier protein] isomerase: HSM_1385; 3-hydroxyacyl-[acyl-carrier-protein] dehydratase: HSM_0255.
(4) But-2-enoyl-[acyl-carrier protein] <=> Butyryl-[acp]. Butyryl-[acp] + NAD+ <=> But-2-enoyl-[acyl-carrier protein] + NADH + H+ (R04429, EC 1.3.1.9). Catalysed by enoyl-[acyl-carrier protein] reductase I: HSM_1002. Alternatively: Butyryl-[acp] + NADP+ <=> But-2-enoyl-[acyl-carrier protein] + NADPH + H+ (R04430, EC 1.3.1.10). Catalysed by enoyl-[acyl-carrier protein] reductase I: HSM_1002.
(5) Butyryl-[acp] + Malonyl-[acyl-carrier protein] <=> 3-Oxohexanoyl-[acp]. Butyryl-[acp] + Malonyl-[acyl-carrier protein] <=> 3-Oxohexanoyl-[acp] + CO2 + Acyl-carrier protein (R04952, EC 2.3.1.179, 2.3.1.41). Catalysed by 3-oxoacyl-[acyl-carrier-protein] synthase I: HSM_1005, HSM_1990; 3-oxoacyl-[acyl-carrier-protein] synthase II: HSM_1993.
(6) 3-Oxohexanoyl-[acp] <=> (3R)-3-Hydroxyhexanoyl-[acyl-carrier protein]. (3R)-3-Hydroxyhexanoyl-[acyl-carrier protein] + NADP+ <=> 3-Oxohexanoyl-[acp] + NADPH + H+ (R04953, EC 1.1.1.100). Catalysed by 3-oxoacyl-[acyl-carrier protein] reductase: HSM_0034, HSM_1992.
(7) (3R)-3-Hydroxyhexanoyl-[acyl-carrier protein] <=> trans-Hex-2-enoyl-[acp]. (3R)-3-Hydroxyhexanoyl-[acyl-carrier protein] <=> trans-Hex-2-enoyl-[acp] + H2O (R04954, EC 4.2.1.59). Catalysed by 3-hydroxyacyl-[acyl-carrier protein] dehydratase / trans-2-decenoyl-[acyl-carrier protein] isomerase: HSM_1385; 3-hydroxyacyl-[acyl-carrier-protein] dehydratase: HSM_0255.
(8) trans-Hex-2-enoyl-[acp] <=> Hexanoyl-[acp]. Hexanoyl-[acp] + NAD+ <=> trans-Hex-2-enoyl-[acp] + NADH + H+ (R04955, EC 1.3.1.9). Catalysed by enoyl-[acyl-carrier protein] reductase I: HSM_1002. Alternatively: Hexanoyl-[acp] + NADP+ <=> trans-Hex-2-enoyl-[acp] + NADPH + H+ (R04956, EC 1.3.1.10). Catalysed by enoyl-[acyl-carrier protein] reductase I: HSM_1002.
(9) Hexanoyl-[acp] + Malonyl-[acyl-carrier protein] <=> 3-Oxooctanoyl-[acp]. Hexanoyl-[acp] + Malonyl-[acyl-carrier protein] <=> 3-Oxooctanoyl-[acp] + CO2 + Acyl-carrier protein (R04957, EC 2.3.1.179, 2.3.1.41). Catalysed by 3-oxoacyl-[acyl-carrier-protein] synthase I: HSM_1005, HSM_1990; 3-oxoacyl-[acyl-carrier-protein] synthase II: HSM_1993.
(10) 3-Oxooctanoyl-[acp] <=> (3R)-3-Hydroxyoctanoyl-[acyl-carrier protein]. (3R)-3-Hydroxyoctanoyl-[acyl-carrier protein] + NADP+ <=> 3-Oxooctanoyl-[acp] + NADPH + H+ (R04536, EC 1.1.1.100). Catalysed by 3-oxoacyl-[acyl-carrier protein] reductase: HSM_0034, HSM_1992.
(11) (3R)-3-Hydroxyoctanoyl-[acyl-carrier protein] <=> trans-Oct-2-enoyl-[acp]. (3R)-3-Hydroxyoctanoyl-[acyl-carrier protein] <=> trans-Oct-2-enoyl-[acp] + H2O (R04537, EC 4.2.1.59). Catalysed by 3-hydroxyacyl-[acyl-carrier protein] dehydratase / trans-2-decenoyl-[acyl-carrier protein] isomerase: HSM_1385; 3-hydroxyacyl-[acyl-carrier-protein] dehydratase: HSM_0255.
(12) trans-Oct-2-enoyl-[acp] <=> Octanoyl-[acp]. Octanoyl-[acp] + NAD+ <=> trans-Oct-2-enoyl-[acp] + NADH + H+ (R04958, EC 1.3.1.9). Catalysed by enoyl-[acyl-carrier protein] reductase I: HSM_1002. Alternatively: Octanoyl-[acp] + NADP+ <=> trans-Oct-2-enoyl-[acp] + NADPH + H+ (R04959, EC 1.3.1.10). Catalysed by enoyl-[acyl-carrier protein] reductase I: HSM_1002.
(13) Octanoyl-[acp] + Malonyl-[acyl-carrier protein] <=> 3-Oxodecanoyl-[acp]. Octanoyl-[acp] + Malonyl-[acyl-carrier protein] <=> 3-Oxodecanoyl-[acp] + CO2 + Acyl-carrier protein (R04960, EC 2.3.1.179, 2.3.1.41). Catalysed by 3-oxoacyl-[acyl-carrier-protein] synthase I: HSM_1005, HSM_1990; 3-oxoacyl-[acyl-carrier-protein] synthase II: HSM_1993.
(14) 3-Oxodecanoyl-[acp] <=> (3R)-3-Hydroxydecanoyl-[acyl-carrier protein]. (3R)-3-Hydroxydecanoyl-[acyl-carrier protein] + NADP+ <=> 3-Oxodecanoyl-[acp] + NADPH (R04534, EC 1.1.1.100). Catalysed by 3-oxoacyl-[acyl-carrier protein] reductase: HSM_0034, HSM_1992.
(15) (3R)-3-Hydroxydecanoyl-[acyl-carrier protein] <=> trans-Dec-2-enoyl-[acp]. (3R)-3-Hydroxydecanoyl-[acyl-carrier protein] <=> trans-Dec-2-enoyl-[acp] + H2O (R04535, EC 4.2.1.59). Catalysed by 3-hydroxyacyl-[acyl-carrier protein] dehydratase / trans-2-decenoyl-[acyl-carrier protein] isomerase: HSM_1385; 3-hydroxyacyl-[acyl-carrier-protein] dehydratase: HSM_0255.
(16) trans-Dec-2-enoyl-[acp] <=> Decanoyl-[acp]. Decanoyl-[acp] + NAD+ <=> trans-Dec-2-enoyl-[acp] + NADH + H+ (R04961, EC 1.3.1.9). Catalysed by enoyl-[acyl-carrier protein] reductase I: HSM_1002. Alternatively: Decanoyl-[acp] + NADP+ <=> trans-Dec-2-enoyl-[acp] + NADPH + H+ (R04962, EC 1.3.1.10). Catalysed by enoyl-[acyl-carrier protein] reductase I: HSM_1002.
(17) Decanoyl-[acp] + Malonyl-[acyl-carrier protein] <=> 3-Oxododecanoyl-[acp]. Decanoyl-[acp] + Malonyl-[acyl-carrier protein] <=> 3-Oxododecanoyl-[acp] + CO2 + Acyl-carrier protein (R04963, EC 2.3.1.179, 2.3.1.41). Catalysed by 3-oxoacyl-[acyl-carrier-protein] synthase I: HSM_1005, HSM_1990; 3-oxoacyl-[acyl-carrier-protein] synthase II: HSM_1993.
(18) 3-Oxododecanoyl-[acp] <=> (3R)-3-Hydroxydodecanoyl-[acyl-carrier protein]. (3R)-3-Hydroxydodecanoyl-[acyl-carrier protein] + NADP+ <=> 3-Oxododecanoyl-[acp] + NADPH + H+ (R04964, EC 1.1.1.100). Catalysed by 3-oxoacyl-[acyl-carrier protein] reductase: HSM_0034, HSM_1992.
(19) (3R)-3-Hydroxydodecanoyl-[acyl-carrier protein] <=> trans-Dodec-2-enoyl-[acp]. (3R)-3-Hydroxydodecanoyl-[acyl-carrier protein] <=> trans-Dodec-2-enoyl-[acp] + H2O (R04965, EC 4.2.1.59). Catalysed by 3-hydroxyacyl-[acyl-carrier protein] dehydratase / trans-2-decenoyl-[acyl-carrier protein] isomerase: HSM_1385; 3-hydroxyacyl-[acyl-carrier-protein] dehydratase: HSM_0255.
(20) trans-Dodec-2-enoyl-[acp] <=> Dodecanoyl-[acyl-carrier protein]. Dodecanoyl-[acyl-carrier protein] + NAD+ <=> trans-Dodec-2-enoyl-[acp] + NADH + H+ (R04724, EC 1.3.1.9). Catalysed by enoyl-[acyl-carrier protein] reductase I: HSM_1002. Alternatively: Dodecanoyl-[acyl-carrier protein] + NADP+ <=> trans-Dodec-2-enoyl-[acp] + NADPH + H+ (R04725, EC 1.3.1.10). Catalysed by enoyl-[acyl-carrier protein] reductase I: HSM_1002.
(21) Dodecanoyl-[acyl-carrier protein] + Malonyl-[acyl-carrier protein] <=> 3-Oxotetradecanoyl-[acp]. Dodecanoyl-[acyl-carrier protein] + Malonyl-[acyl-carrier protein] <=> 3-Oxotetradecanoyl-[acp] + CO2 + Acyl-carrier protein (R04726, EC 2.3.1.179, 2.3.1.41). Catalysed by 3-oxoacyl-[acyl-carrier-protein] synthase I: HSM_1005, HSM_1990; 3-oxoacyl-[acyl-carrier-protein] synthase II: HSM_1993.
(22) 3-Oxotetradecanoyl-[acp] <=> (3R)-3-Hydroxytetradecanoyl-[acyl-carrier protein]. (3R)-3-Hydroxytetradecanoyl-[acyl-carrier protein] + NADP+ <=> 3-Oxotetradecanoyl-[acp] + NADPH + H+ (R04566, EC 1.1.1.100). Catalysed by 3-oxoacyl-[acyl-carrier protein] reductase: HSM_0034, HSM_1992.
(23) (3R)-3-Hydroxytetradecanoyl-[acyl-carrier protein] <=> trans-Tetradec-2-enoyl-[acp]. (3R)-3-Hydroxytetradecanoyl-[acyl-carrier protein] <=> trans-Tetradec-2-enoyl-[acp] + H2O (R04568, EC 4.2.1.59). Catalysed by 3-hydroxyacyl-[acyl-carrier protein] dehydratase / trans-2-decenoyl-[acyl-carrier protein] isomerase: HSM_1385; 3-hydroxyacyl-[acyl-carrier-protein] dehydratase: HSM_0255.
(24) trans-Tetradec-2-enoyl-[acp] <=> Tetradecanoyl-[acp]. Tetradecanoyl-[acp] + NAD+ <=> trans-Tetradec-2-enoyl-[acp] + NADH + H+ (R04966, EC 1.3.1.9). Catalysed by enoyl-[acyl-carrier protein] reductase I: HSM_1002. Alternatively: Tetradecanoyl-[acp] + NADP+ <=> trans-Tetradec-2-enoyl-[acp] + NADPH + H+ (R04967, EC 1.3.1.10). Catalysed by enoyl-[acyl-carrier protein] reductase I: HSM_1002.
(25) Tetradecanoyl-[acp] + Malonyl-[acyl-carrier protein] <=> 3-Oxohexadecanoyl-[acp]. Tetradecanoyl-[acp] + Malonyl-[acyl-carrier protein] <=> 3-Oxohexadecanoyl-[acp] + CO2 + Acyl-carrier protein (R04968, EC 2.3.1.179, 2.3.1.41). Catalysed by 3-oxoacyl-[acyl-carrier-protein] synthase I: HSM_1005, HSM_1990; 3-oxoacyl-[acyl-carrier-protein] synthase II: HSM_1993.
(26) 3-Oxohexadecanoyl-[acp] <=> (3R)-3-Hydroxypalmitoyl-[acyl-carrier protein]. (3R)-3-Hydroxypalmitoyl-[acyl-carrier protein] + NADP+ <=> 3-Oxohexadecanoyl-[acp] + NADPH + H+ (R04543, EC 1.1.1.100). Catalysed by 3-oxoacyl-[acyl-carrier protein] reductase: HSM_0034, HSM_1992.
(27) (3R)-3-Hydroxypalmitoyl-[acyl-carrier protein] <=> trans-Hexadec-2-enoyl-[acp]. (3R)-3-Hydroxypalmitoyl-[acyl-carrier protein] <=> trans-Hexadec-2-enoyl-[acp] + H2O (R04544, EC 4.2.1.59). Catalysed by 3-hydroxyacyl-[acyl-carrier protein] dehydratase / trans-2-decenoyl-[acyl-carrier protein] isomerase: HSM_1385; 3-hydroxyacyl-[acyl-carrier-protein] dehydratase: HSM_0255.
(28) trans-Hexadec-2-enoyl-[acp] <=> Hexadecanoyl-[acp]. Hexadecanoyl-[acp] + NAD+ <=> trans-Hexadec-2-enoyl-[acp] + NADH + H+ (R04969, EC 1.3.1.9). Catalysed by enoyl-[acyl-carrier protein] reductase I: HSM_1002. Alternatively: Hexadecanoyl-[acp] + NADP+ <=> trans-Hexadec-2-enoyl-[acp] + NADPH + H+ (R04970, EC 1.3.1.10). Catalysed by enoyl-[acyl-carrier protein] reductase I: HSM_1002.

Reaction sequence 2 (genes listed for only part of it):
(1) GTP <=> Formamidopyrimidine nucleoside triphosphate. GTP + H2O <=> Formamidopyrimidine nucleoside triphosphate (R00428, EC 3.5.4.16). Catalysed by GTP cyclohydrolase IA: HSM_1388.
(2) Formamidopyrimidine nucleoside triphosphate <=> 2,5-Diaminopyrimidine nucleoside triphosphate. Formamidopyrimidine nucleoside triphosphate + H2O <=> 2,5-Diaminopyrimidine nucleoside triphosphate + Formate (R05046, EC 3.5.4.16). Catalysed by GTP cyclohydrolase IA: HSM_1388.
(3) 2,5-Diaminopyrimidine nucleoside triphosphate <=> 2,5-Diamino-6-(5'-triphosphoryl-3',4'-trihydroxy-2'-oxopentyl)-amino-4-oxopyrimidine (R05048, EC 3.5.4.16). Catalysed by GTP cyclohydrolase IA: HSM_1388.
(4) 2,5-Diamino-6-(5'-triphosphoryl-3',4'-trihydroxy-2'-oxopentyl)-amino-4-oxopyrimidine <=> 7,8-Dihydroneopterin 3'-triphosphate. 7,8-Dihydroneopterin 3'-triphosphate + H2O <=> 2,5-Diamino-6-(5'-triphosphoryl-3',4'-trihydroxy-2'-oxopentyl)-amino-4-oxopyrimidine (R04639, EC 3.5.4.16). Catalysed by GTP cyclohydrolase IA: HSM_1388.
(5) 7,8-Dihydroneopterin 3'-triphosphate <=> Dihydroneopterin phosphate. 7,8-Dihydroneopterin 3'-triphosphate + H2O <=> Dihydroneopterin phosphate + Diphosphate (R04638, EC 3.6.1.67). Catalysed by dihydroneopterin triphosphate diphosphatase: HSM_1764.
(6) Dihydroneopterin phosphate <=> 7,8-Dihydroneopterin. Reaction R04621. No gene is listed for this step.
(7) 7,8-Dihydroneopterin <=> 6-(Hydroxymethyl)-7,8-dihydropterin. 7,8-Dihydroneopterin <=> Glycolaldehyde + 6-(Hydroxymethyl)-7,8-dihydropterin (R03504, EC 4.1.2.25). Catalysed by 7,8-dihydroneopterin aldolase/epimerase/oxygenase: HSM_0320.
(8) 6-(Hydroxymethyl)-7,8-dihydropterin <=> 6-Hydroxymethyl-7,8-dihydropterin diphosphate. ATP + 6-(Hydroxymethyl)-7,8-dihydropterin <=> AMP + 6-Hydroxymethyl-7,8-dihydropterin diphosphate (R03503, EC 2.7.6.3). Catalysed by 2-amino-4-hydroxy-6-hydroxymethyldihydropteridine diphosphokinase: HSM_1503.
(9) From the product of step 7: 6-(Hydroxymethyl)-7,8-dihydropterin <=> Dihydropteroate. 6-(Hydroxymethyl)-7,8-dihydropterin + 4-Aminobenzoate <=> Dihydropteroate + H2O (R03066, EC 2.5.1.15). Catalysed by dihydropteroate synthase: HSM_1196.
(10) From the product of step 8: 6-Hydroxymethyl-7,8-dihydropterin diphosphate <=> Dihydropteroate. 6-Hydroxymethyl-7,8-dihydropterin diphosphate + 4-Aminobenzoate <=> Diphosphate + Dihydropteroate (R03067, EC 2.5.1.15). Catalysed by dihydropteroate synthase: HSM_1196.
(11) Dihydropteroate <=> Dihydrofolate. ATP + Dihydropteroate + L-Glutamate <=> ADP + Orthophosphate + Dihydrofolate (R02237, EC 6.3.2.12, 6.3.2.17). Catalysed by dihydrofolate synthase / folylpolyglutamate synthase: HSM_1359.
(12) Dihydrofolate <=> Tetrahydrofolate. Tetrahydrofolate + NAD+ <=> Dihydrofolate + NADH + H+ (R00936, EC 1.5.1.3). Catalysed by dihydrofolate reductase: HSM_0057. Alternatively: Tetrahydrofolate + NADP+ <=> Dihydrofolate + NADPH + H+ (R00939, EC 1.5.1.3). Catalysed by dihydrofolate reductase: HSM_0057.

Reaction sequence 3:
(1) 5-Phospho-alpha-D-ribose 1-diphosphate + L-Glutamine <=> 5-Phosphoribosylamine. 5-Phosphoribosylamine + Diphosphate + L-Glutamate <=> L-Glutamine + 5-Phospho-alpha-D-ribose 1-diphosphate + H2O (R01072, EC 2.4.2.14). Catalysed by amidophosphoribosyltransferase: HSM_1394.
(2) 5-Phosphoribosylamine <=> 5'-Phosphoribosylglycinamide. ATP + 5-Phosphoribosylamine + Glycine <=> ADP + Orthophosphate + 5'-Phosphoribosylglycinamide (R04144, EC 6.3.4.13). Catalysed by phosphoribosylamine---glycine ligase: HSM_0383.
(3) 5'-Phosphoribosylglycinamide <=> 5'-Phosphoribosyl-N-formylglycinamide. 10-Formyltetrahydrofolate + 5'-Phosphoribosylglycinamide <=> Tetrahydrofolate + 5'-Phosphoribosyl-N-formylglycinamide (R04325, EC 2.1.2.2). Catalysed by phosphoribosylglycinamide formyltransferase 1: HSM_1391. Alternatively: Formate + ATP + 5'-Phosphoribosylglycinamide <=> ADP + Orthophosphate + 5'-Phosphoribosyl-N-formylglycinamide (R06974, EC 6.3.1.21). Catalysed by phosphoribosylglycinamide formyltransferase 2: HSM_1662.
(4) 5'-Phosphoribosyl-N-formylglycinamide <=> 2-(Formamido)-N1-(5'-phosphoribosyl)acetamidine. ATP + 5'-Phosphoribosyl-N-formylglycinamide + L-Glutamine + H2O <=> ADP + Orthophosphate + 2-(Formamido)-N1-(5'-phosphoribosyl)acetamidine + L-Glutamate (R04463, EC 6.3.5.3). Catalysed by phosphoribosylformylglycinamidine synthase: HSM_0498.
(5) 2-(Formamido)-N1-(5'-phosphoribosyl)acetamidine <=> Aminoimidazole ribotide. ATP + 2-(Formamido)-N1-(5'-phosphoribosyl)acetamidine <=> ADP + Orthophosphate + Aminoimidazole ribotide (R04208, EC 6.3.3.1). Catalysed by phosphoribosylformylglycinamidine cyclo-ligase: HSM_0473.
(6) Aminoimidazole ribotide <=> 5-Carboxyamino-1-(5-phospho-D-ribosyl)imidazole. ATP + Aminoimidazole ribotide + HCO3- <=> ADP + Orthophosphate + 5-Carboxyamino-1-(5-phospho-D-ribosyl)imidazole (R07404, EC 6.3.4.18). Catalysed by 5-(carboxyamino)imidazole ribonucleotide synthase: HSM_1308.
(7) 5-Carboxyamino-1-(5-phospho-D-ribosyl)imidazole <=> 1-(5-Phospho-D-ribosyl)-5-amino-4-imidazolecarboxylate (R07405, EC 5.4.99.18). Catalysed by 5-(carboxyamino)imidazole ribonucleotide mutase: HSM_1081.
(8) 1-(5-Phospho-D-ribosyl)-5-amino-4-imidazolecarboxylate <=> 1-(5'-Phosphoribosyl)-5-amino-4-(N-succinocarboxamide)-imidazole. ATP + 1-(5-Phospho-D-ribosyl)-5-amino-4-imidazolecarboxylate + L-Aspartate <=> ADP + Orthophosphate + 1-(5'-Phosphoribosyl)-5-amino-4-(N-succinocarboxamide)-imidazole (R04591, EC 6.3.2.6). Catalysed by phosphoribosylaminoimidazole-succinocarboxamide synthase: HSM_0251.
(9) 1-(5'-Phosphoribosyl)-5-amino-4-(N-succinocarboxamide)-imidazole <=> 1-(5'-Phosphoribosyl)-5-amino-4-imidazolecarboxamide. 1-(5'-Phosphoribosyl)-5-amino-4-(N-succinocarboxamide)-imidazole <=> Fumarate + 1-(5'-Phosphoribosyl)-5-amino-4-imidazolecarboxamide (R04559, EC 4.3.2.2). Catalysed by adenylosuccinate lyase: HSM_0418.
(10) 1-(5'-Phosphoribosyl)-5-amino-4-imidazolecarboxamide <=> 1-(5'-Phosphoribosyl)-5-formamido-4-imidazolecarboxamide. 10-Formyltetrahydrofolate + 1-(5'-Phosphoribosyl)-5-amino-4-imidazolecarboxamide <=> Tetrahydrofolate + 1-(5'-Phosphoribosyl)-5-formamido-4-imidazolecarboxamide (R04560, EC 2.1.2.3). Catalysed by phosphoribosylaminoimidazolecarboxamide formyltransferase / IMP cyclohydrolase: HSM_0385.
(11) 1-(5'-Phosphoribosyl)-5-formamido-4-imidazolecarboxamide <=> IMP. IMP + H2O <=> 1-(5'-Phosphoribosyl)-5-formamido-4-imidazolecarboxamide (R01127, EC 3.5.4.10). Catalysed by phosphoribosylaminoimidazolecarboxamide formyltransferase / IMP cyclohydrolase: HSM_0385.

Reaction sequence 4:
(1) beta-D-Glucose 6-phosphate <=> D-Glucono-1,5-lactone 6-phosphate. beta-D-Glucose 6-phosphate + NADP+ <=> D-Glucono-1,5-lactone 6-phosphate + NADPH + H+ (R02736, EC 1.1.1.363, 1.1.1.49). Catalysed by glucose-6-phosphate 1-dehydrogenase: HSM_1813. Alternatively: beta-D-Glucose 6-phosphate + NAD+ <=> D-Glucono-1,5-lactone 6-phosphate + NADH + H+ (R10907, EC 1.1.1.363). Catalysed by glucose-6-phosphate 1-dehydrogenase: HSM_1813.
(2) D-Glucono-1,5-lactone 6-phosphate <=> 6-Phospho-D-gluconate. D-Glucono-1,5-lactone 6-phosphate + H2O <=> 6-Phospho-D-gluconate (R02035, EC 3.1.1.31). Catalysed by 6-phosphogluconolactonase: HSM_1814.
(3) 6-Phospho-D-gluconate <=> D-Ribulose 5-phosphate. 6-Phospho-D-gluconate + NADP+ <=> D-Ribulose 5-phosphate + CO2 + NADPH + H+ (R01528, EC 1.1.1.44). Catalysed by 6-phosphogluconate dehydrogenase: HSM_1816. Alternatively: 6-Phospho-D-gluconate + NAD+ <=> D-Ribulose 5-phosphate + CO2 + NADH + H+ (R10221, EC 1.1.1.343). Catalysed by 6-phosphogluconate dehydrogenase: HSM_1816.
(4) D-Ribulose 5-phosphate <=> D-Xylulose 5-phosphate (R01529, EC 5.1.3.1). Catalysed by ribulose-phosphate 3-epimerase: HSM_0042, HSM_1950.
(5) From the product of step 3: D-Ribulose 5-phosphate <=> D-Ribose 5-phosphate. D-Ribose 5-phosphate <=> D-Ribulose 5-phosphate (R01056, EC 5.3.1.6). Catalysed by ribose 5-phosphate isomerase A: HSM_2008; ribose 5-phosphate isomerase B: HSM_0561.
(6) D-Ribose 5-phosphate + D-Xylulose 5-phosphate <=> Sedoheptulose 7-phosphate + D-Glyceraldehyde 3-phosphate. Sedoheptulose 7-phosphate + D-Glyceraldehyde 3-phosphate <=> D-Ribose 5-phosphate + D-Xylulose 5-phosphate (R01641, EC 2.2.1.1). Catalysed by transketolase: HSM_1664.
(7) Sedoheptulose 7-phosphate + D-Glyceraldehyde 3-phosphate <=> D-Erythrose 4-phosphate + D-Fructose 6-phosphate (R08575, EC 2.2.1.2). Catalysed by transaldolase: HSM_0072.
(8) D-Erythrose 4-phosphate + D-Xylulose 5-phosphate <=> D-Fructose 6-phosphate + D-Glyceraldehyde 3-phosphate. D-Fructose 6-phosphate + D-Glyceraldehyde 3-phosphate <=> D-Erythrose 4-phosphate + D-Xylulose 5-phosphate (R01067, EC 2.2.1.1). Catalysed by transketolase: HSM_1664.
(9) D-Fructose 6-phosphate <=> alpha-D-Glucose 6-phosphate. alpha-D-Glucose 6-phosphate <=> D-Fructose 6-phosphate (R13199, EC 5.3.1.9). Catalysed by glucose-6-phosphate isomerase: HSM_1413.
(10) alpha-D-Glucose 6-phosphate <=> beta-D-Glucose 6-phosphate (R02739, EC 5.3.1.9). Catalysed by glucose-6-phosphate isomerase: HSM_1413.

Reaction sequence 5:
(1) Acetyl-CoA + Oxaloacetate <=> Citrate. Citrate + CoA <=> Acetyl-CoA + H2O + Oxaloacetate (R00351, EC 2.3.3.1). Catalysed by citrate synthase: HSM_1435.
(2) Citrate <=> Isocitrate. Citrate <=> cis-Aconitate + H2O (R01325, EC 4.2.1.3). Catalysed by aconitate hydratase 2 / 2-methylisocitrate dehydratase: HSM_0789. Then: Isocitrate <=> cis-Aconitate + H2O (R01900, EC 4.2.1.3). Catalysed by aconitate hydratase 2 / 2-methylisocitrate dehydratase: HSM_0789. Alternatively: Citrate <=> Isocitrate (R01324, EC 4.2.1.3). Catalysed by aconitate hydratase 2 / 2-methylisocitrate dehydratase: HSM_0789.
(3) Isocitrate <=> 2-Oxoglutarate. Isocitrate + NADP+ <=> Oxalosuccinate + NADPH + H+ (R01899, EC 1.1.1.42). Catalysed by isocitrate dehydrogenase: HSM_1803. Then: Oxalosuccinate <=> 2-Oxoglutarate + CO2 (R00268, EC 1.1.1.42). Catalysed by isocitrate dehydrogenase: HSM_1803. Alternatively: Isocitrate + NADP+ <=> 2-Oxoglutarate + CO2 + NADPH + H+ (R00267, EC 1.1.1.42). Catalysed by isocitrate dehydrogenase: HSM_1803.
(4) 2-Oxoglutarate + Enzyme N6-(lipoyl)lysine => [Dihydrolipoyllysine-residue succinyltransferase] S-succinyldihydrolipoyllysine. 2-Oxoglutarate + Thiamin diphosphate <=> 3-Carboxy-1-hydroxypropyl-ThPP + CO2 (R00621, EC 1.2.4.2). Catalysed by 2-oxoglutarate dehydrogenase E1 component: HSM_1434. Then: 3-Carboxy-1-hydroxypropyl-ThPP + Enzyme N6-(lipoyl)lysine <=> [Dihydrolipoyllysine-residue succinyltransferase] S-succinyldihydrolipoyllysine + Thiamin diphosphate (R03316, EC 1.2.4.2). Catalysed by 2-oxoglutarate dehydrogenase E1 component: HSM_1434. Alternatively: 2-Oxoglutarate + Enzyme N6-(lipoyl)lysine <=> [Dihydrolipoyllysine-residue succinyltransferase] S-succinyldihydrolipoyllysine + CO2 (R01700, EC 1.2.4.2). Catalysed by 2-oxoglutarate dehydrogenase E1 component: HSM_1434.
(5) [Dihydrolipoyllysine-residue succinyltransferase] S-succinyldihydrolipoyllysine => Succinyl-CoA + Enzyme N6-(dihydrolipoyl)lysine. Succinyl-CoA + Enzyme N6-(dihydrolipoyl)lysine <=> CoA + [Dihydrolipoyllysine-residue succinyltransferase] S-succinyldihydrolipoyllysine (R02570, EC 2.3.1.61). Catalysed by 2-oxoglutarate dehydrogenase E2 component (dihydrolipoamide succinyltransferase): HSM_1433.
(6) Enzyme N6-(dihydrolipoyl)lysine <=> Enzyme N6-(lipoyl)lysine. Enzyme N6-(dihydrolipoyl)lysine + NAD+ <=> Enzyme N6-(lipoyl)lysine + NADH + H+ (R07618, EC 1.8.1.4). Catalysed by dihydrolipoyl dehydrogenase: HSM_1014.
(7) Succinyl-CoA <=> Succinate. ATP + Succinate + CoA <=> ADP + Orthophosphate + Succinyl-CoA (R00405, EC 6.2.1.5). Catalysed by succinyl-CoA synthetase alpha subunit: HSM_1431; succinyl-CoA synthetase beta subunit: HSM_1432.
(8) Succinate <=> Fumarate. Quinone + Succinate <=> Hydroquinone + Fumarate (R02164, EC 1.3.5.1). Catalysed by succinate dehydrogenase flavoprotein subunit: HSM_0782; succinate dehydrogenase iron-sulfur subunit: HSM_0781; succinate dehydrogenase subunit C: HSM_0780; succinate dehydrogenase subunit D: HSM_0779.
(9) Fumarate <=> (S)-Malate. (S)-Malate <=> Fumarate + H2O (R01082, EC 4.2.1.2). Catalysed by fumarate hydratase, class II: HSM_1077.
(10) (S)-Malate <=> Oxaloacetate. (S)-Malate + NAD+ <=> Oxaloacetate + NADH + H+ (R00342, EC 1.1.1.37). Catalysed by malate dehydrogenase: HSM_1539.

Reaction sequence 6:
(1) Pyruvate <=> (S)-2-Acetolactate. (S)-2-Acetolactate + CO2 <=> 2 Pyruvate (R00226, EC 2.2.1.6). Catalysed by acetolactate synthase I/II/III large subunit: HSM_0013; acetolactate synthase II small subunit: HSM_0014.
(2) (S)-2-Acetolactate <=> 3-Hydroxy-3-methyl-2-oxobutanoic acid (R05071, EC 1.1.1.86). Catalysed by ketol-acid reductoisomerase: HSM_1833.
(3) 3-Hydroxy-3-methyl-2-oxobutanoic acid => (R)-2,3-Dihydroxy-3-methylbutanoate. (R)-2,3-Dihydroxy-3-methylbutanoate + NADP+ <=> 3-Hydroxy-3-methyl-2-oxobutanoic acid + NADPH + H+ (R04440, EC 1.1.1.86). Catalysed by ketol-acid reductoisomerase: HSM_1833.
Alternative to steps 2-3: (S)-2-Acetolactate => (R)-2,3-Dihydroxy-3-methylbutanoate. (R)-2,3-Dihydroxy-3-methylbutanoate + NADP+ <=> (S)-2-Acetolactate + NADPH + H+ (R04439, EC 1.1.1.86). Catalysed by ketol-acid reductoisomerase: HSM_1833.
(4) (R)-2,3-Dihydroxy-3-methylbutanoate <=> 3-Methyl-2-oxobutanoic acid. (R)-2,3-Dihydroxy-3-methylbutanoate <=> 3-Methyl-2-oxobutanoic acid + H2O (R04441, EC 4.2.1.9). Catalysed by dihydroxy-acid dehydratase: HSM_0213.
(5) 3-Methyl-2-oxobutanoic acid <=> L-Valine. L-Valine + 2-Oxoglutarate <=> 3-Methyl-2-oxobutanoic acid + L-Glutamate (R01214, EC 2.6.1.42). Catalysed by branched-chain amino acid aminotransferase: HSM_1777.
(6) New starting compound: 2-Oxobutanoate <=> (S)-2-Aceto-2-hydroxybutanoate. Pyruvate + 2-Oxobutanoate <=> (S)-2-Aceto-2-hydroxybutanoate + CO2 (R08648, EC 2.2.1.6). Catalysed by acetolactate synthase I/II/III large subunit: HSM_0013; acetolactate synthase II small subunit: HSM_0014.
(7) (S)-2-Aceto-2-hydroxybutanoate <=> (R)-3-Hydroxy-3-methyl-2-oxopentanoate (R05069, EC 1.1.1.86). Catalysed by ketol-acid reductoisomerase: HSM_1833.
(8) (R)-3-Hydroxy-3-methyl-2-oxopentanoate => (R)-2,3-Dihydroxy-3-methylpentanoate. (R)-2,3-Dihydroxy-3-methylpentanoate + NADP+ <=> (R)-3-Hydroxy-3-methyl-2-oxopentanoate + NADPH + H+ (R05068, EC 1.1.1.86). Catalysed by ketol-acid reductoisomerase: HSM_1833.
(9) (R)-2,3-Dihydroxy-3-methylpentanoate <=> (S)-3-Methyl-2-oxopentanoic acid. (R)-2,3-Dihydroxy-3-methylpentanoate <=> (S)-3-Methyl-2-oxopentanoic acid + H2O (R05070, EC 4.2.1.9). Catalysed by dihydroxy-acid dehydratase: HSM_0213.
(10) (S)-3-Methyl-2-oxopentanoic acid <=> L-Isoleucine. L-Isoleucine + 2-Oxoglutarate <=> (S)-3-Methyl-2-oxopentanoic acid + L-Glutamate (R02199, EC 2.6.1.42). Catalysed by branched-chain amino acid aminotransferase: HSM_1777.

Reaction sequence 7:
(1) UDP-N-acetyl-alpha-D-glucosamine <=> UDP-3-O-(3-hydroxytetradecanoyl)-N-acetylglucosamine. (3R)-3-Hydroxytetradecanoyl-[acyl-carrier protein] + UDP-N-acetyl-alpha-D-glucosamine <=> Acyl-carrier protein + UDP-3-O-(3-hydroxytetradecanoyl)-N-acetylglucosamine (R04567, EC 2.3.1.129). Catalysed by UDP-N-acetylglucosamine acyltransferase: HSM_0256.
(2) UDP-3-O-(3-hydroxytetradecanoyl)-N-acetylglucosamine <=> UDP-3-O-(3-hydroxytetradecanoyl)-D-glucosamine. UDP-3-O-(3-hydroxytetradecanoyl)-N-acetylglucosamine + H2O <=> UDP-3-O-(3-hydroxytetradecanoyl)-D-glucosamine + Acetate (R04587, EC 3.5.1.108). Catalysed by UDP-3-O-[3-hydroxymyristoyl] N-acetylglucosamine deacetylase: HSM_0634.
(3) UDP-3-O-(3-hydroxytetradecanoyl)-D-glucosamine <=> UDP-2,3-bis(3-hydroxytetradecanoyl)glucosamine. UDP-3-O-(3-hydroxytetradecanoyl)-D-glucosamine + (3R)-3-Hydroxytetradecanoyl-[acyl-carrier protein] <=> UDP-2,3-bis(3-hydroxytetradecanoyl)glucosamine + Acyl-carrier protein (R04550, EC 2.3.1.191). Catalysed by UDP-3-O-[3-hydroxymyristoyl] glucosamine N-acyltransferase: HSM_1456.
(4) UDP-2,3-bis(3-hydroxytetradecanoyl)glucosamine <=> Lipid X. UDP-2,3-bis(3-hydroxytetradecanoyl)glucosamine + H2O <=> UMP + Lipid X (R04549, EC 3.6.1.54). Catalysed by UDP-2,3-diacylglucosamine hydrolase: HSM_1773.
(5) UDP-2,3-bis(3-hydroxytetradecanoyl)glucosamine + Lipid X <=> Lipid A disaccharide. UDP-2,3-bis(3-hydroxytetradecanoyl)glucosamine + Lipid X <=> UDP + Lipid A disaccharide (R04606, EC 2.4.1.182). Catalysed by lipid-A-disaccharide synthase: HSM_0257.
(6) Lipid A disaccharide <=> 2,3,2'3'-Tetrakis(3-hydroxytetradecanoyl)-D-glucosaminyl-1,6-beta-D-glucosamine 1,4'-bisphosphate. ATP + Lipid A disaccharide <=> ADP + 2,3,2'3'-Tetrakis(3-hydroxytetradecanoyl)-D-glucosaminyl-1,6-beta-D-glucosamine 1,4'-bisphosphate (R04657, EC 2.7.1.130). Catalysed by tetraacyldisaccharide 4'-kinase: HSM_0996.
(7) 2,3,2'3'-Tetrakis(3-hydroxytetradecanoyl)-D-glucosaminyl-1,6-beta-D-glucosamine 1,4'-bisphosphate <=> 3-Deoxy-D-manno-octulosonyl-lipid IV(A). 2,3,2'3'-Tetrakis(3-hydroxytetradecanoyl)-D-glucosaminyl-1,6-beta-D-glucosamine 1,4'-bisphosphate + CMP-3-deoxy-D-manno-octulosonate <=> 3-Deoxy-D-manno-octulosonyl-lipid IV(A) + CMP (R04658, EC 2.4.99.12). Catalysed by 3-deoxy-D-manno-octulosonic-acid transferase: HSM_0421.
(8) 3-Deoxy-D-manno-octulosonyl-lipid IV(A) <=> KDO2-lipid IVA. 3-Deoxy-D-manno-octulosonyl-lipid IV(A) + CMP-3-deoxy-D-manno-octulosonate <=> KDO2-lipid IVA + CMP (R05074, EC 2.4.99.13). Catalysed by 3-deoxy-D-manno-octulosonic-acid transferase: HSM_0421.
(9) KDO2-lipid IVA <=> Lauroyl-KDO2-lipid IV(A). Dodecanoyl-[acyl-carrier protein] + KDO2-lipid IVA <=> Lauroyl-KDO2-lipid IV(A) + Acyl-carrier protein (R05146, EC 2.3.1.241). Catalysed by Kdo2-lipid IVA lauroyltransferase/acyltransferase: HSM_0924.
(10) Lauroyl-KDO2-lipid IV(A) <=> KDO2-lipid A. Tetradecanoyl-[acp] + Lauroyl-KDO2-lipid IV(A) <=> KDO2-lipid A + Acyl-carrier protein (R05075, EC 2.3.1.243). Catalysed by lauroyl-Kdo2-lipid IVA myristoyltransferase: HSM_0361.

Reaction sequence 8:
(1) L-Glutamate <=> L-Glutamyl-tRNA(Glu). tRNA(Glu) + L-Glutamate + ATP <=> L-Glutamyl-tRNA(Glu) + Diphosphate + AMP (R05578, EC 6.1.1.17). Catalysed by glutamyl-tRNA synthetase: HSM_0754.
(2) L-Glutamyl-tRNA(Glu) <=> (S)-4-Amino-5-oxopentanoate. L-Glutamyl-tRNA(Glu) + NADPH + H+ <=> (S)-4-Amino-5-oxopentanoate + tRNA(Glu) + NADP+ (R04109, EC 1.2.1.70). Catalysed by glutamyl-tRNA reductase: HSM_1279.
(3) (S)-4-Amino-5-oxopentanoate <=> 5-Aminolevulinate. 5-Aminolevulinate <=> (S)-4-Amino-5-oxopentanoate (R02272, EC 5.4.3.8). Catalysed by glutamate-1-semialdehyde 2,1-aminomutase: HSM_0850.
(4) 5-Aminolevulinate <=> Porphobilinogen. 2 5-Aminolevulinate <=> Porphobilinogen + 2 H2O (R00036, EC 4.2.1.24). Catalysed by porphobilinogen synthase: HSM_1661.
(5) Porphobilinogen <=> Hydroxymethylbilane. 4 Porphobilinogen + H2O <=> Hydroxymethylbilane + 4 Ammonia (R00084, EC 2.5.1.61). Catalysed by hydroxymethylbilane synthase: HSM_1937.
(6) Hydroxymethylbilane <=> Uroporphyrinogen III. Hydroxymethylbilane <=> Uroporphyrinogen III + H2O (R03165, EC 4.2.1.75). Catalysed by uroporphyrinogen-III synthase: HSM_1938.
(7) Uroporphyrinogen III <=> Coproporphyrinogen III. Uroporphyrinogen III <=> Coproporphyrinogen III + 4 CO2 (R03197, EC 4.1.1.37). Catalysed by uroporphyrinogen decarboxylase: HSM_0564.
(8) Coproporphyrinogen III <=> Protoporphyrinogen IX. Coproporphyrinogen III + 2 S-Adenosyl-L-methionine <=> Protoporphyrinogen IX + 2 CO2 + 2 L-Methionine + 2 5'-Deoxyadenosine (R06895, EC 1.3.98.3). Catalysed by oxygen-independent coproporphyrinogen III oxidase: HSM_0771.
(9) Protoporphyrinogen IX <=> Protoporphyrin. Protoporphyrinogen IX + 3 Quinone <=> Protoporphyrin + 3 Hydroquinone (R09489, EC 1.3.5.3). Catalysed by menaquinone-dependent protoporphyrinogen oxidase: HSM_0443.
(10) Protoporphyrin <=> Heme. Protoporphyrin + Fe2+ <=> Heme + 2 H+ (R00310, EC 4.98.1.1). Catalysed by protoporphyrin/coproporphyrin ferrochelatase: HSM_1531.

Reaction sequence 9:
(1) Chorismate <=> Isochorismate (R01717, EC 5.4.4.2). Catalysed by menaquinone-specific isochorismate synthase: HSM_0969.
(2) Isochorismate <=> 2-Succinyl-5-enolpyruvyl-6-hydroxy-3-cyclohexene-1-carboxylate. Isochorismate + 2-Oxoglutarate <=> 2-Succinyl-5-enolpyruvyl-6-hydroxy-3-cyclohexene-1-carboxylate + CO2 (R08165, EC 2.2.1.9). Catalysed by 2-succinyl-5-enolpyruvyl-6-hydroxy-3-cyclohexene-1-carboxylate synthase: HSM_0968.

Name of this pathway: Metabolic pathways - Histophilus somni 2336
KEGG pathway hsm01100
Class: Pathway map
